One subsystem of AGORA2 Escherichia coli P0302308 13, a genome-scale metabolic model of Escherichia coli P0302308 13, version 2.01: 127 reactions and 10 genes.

1. 2-methylpropionyl-ACPmalonyl-[acyl-carrier-protein] C-acyltransferase (decarboxylating), EC 2.3.1.41
   2-methylpropionyl-ACP,isobutyryl-ACP + H+ + Malonyl-[acyl-carrier protein] → 4-methyl-3-oxo-pentanoyl-ACP + acyl carrier protein + CO2  (cytosol)
   Genes: ECP030230813_RS08395 and ECP030230813_RS08415

2. 4-methyl-3-oxo-pentanoyl-ACPNADP+ oxidoreductase, EC 1.1.1.100
   4-methyl-3-oxo-pentanoyl-ACP + H+ + NADPH ⇌ 4-methyl-3-hydroxy-pentanoyl-ACP + NADP+  (cytosol)
   Genes: ECP030230813_RS24860 or ECP030230813_RS08405

3. 3-methylbutanoyl-ACPmalonyl-[acyl-carrier-protein] C-acyltransferase (decarboxylating), EC 2.3.1.41
   3-methylbutanoyl-ACP,isovaleryl-ACP + H+ + Malonyl-[acyl-carrier protein] → 5-methyl-3-oxo-hexanoyl-ACP + acyl carrier protein + CO2  (cytosol)
   Genes: ECP030230813_RS08415 and ECP030230813_RS08395

4. 5-methyl-3-oxo-hexanoyl-ACPNADP+ oxidoreductase, EC 1.1.1.100
   5-methyl-3-oxo-hexanoyl-ACP + H+ + NADPH ⇌ 5-methyl-3-hydroxy-hexanoyl-ACP + NADP+  (cytosol)
   Genes: ECP030230813_RS08405 or ECP030230813_RS24860

5. 5-methyl-3-hydroxy-hexanoyl-ACP hydro-lyase, EC 4.2.1.59
   5-methyl-3-hydroxy-hexanoyl-ACP → 5-methyl-trans-hex-2-enoyl-ACP + H2O  (cytosol)

6. 5-methyl-trans-hex-2-enoyl-ACPNAD+ oxidoreductase (A-specific), EC 1.3.1.9
   5-methyl-trans-hex-2-enoyl-ACP + H+ + NADH → 5-methyl-hexanoyl-ACP + NAD+  (cytosol)
   Genes: ECP030230813_RS09475

7. 5-methyl-hexanoyl-ACPmalonyl-[acyl-carrier-protein] C-acyltransferase (decarboxylating), EC 2.3.1.41
   5-methyl-hexanoyl-ACP + H+ + Malonyl-[acyl-carrier protein] → 7-methyl-3-oxo-octanoyl-ACP + acyl carrier protein + CO2  (cytosol)
   Genes: ECP030230813_RS08415 and ECP030230813_RS08395

8. 7-methyl-3-oxo-octanoyl-ACPNADP+ oxidoreductase, EC 1.1.1.100
   7-methyl-3-oxo-octanoyl-ACP + H+ + NADPH ⇌ 7-methyl-3-hydroxy-octanoyl-ACP + NADP+  (cytosol)
   Genes: ECP030230813_RS08405 or ECP030230813_RS24860

9. 7-methyl-3-hydroxy-octanoyl-ACP hydro-lyase, EC 4.2.1.59
   7-methyl-3-hydroxy-octanoyl-ACP → 7-methyl-trans-oct-2-enoyl-ACP + H2O  (cytosol)

10. 7-methyl-trans-oct-2-enoyl-ACPNAD+ oxidoreductase (A-specific), EC 1.3.1.9
   7-methyl-trans-oct-2-enoyl-ACP + H+ + NADH → 7-methyl-octanoyl-ACP + NAD+  (cytosol)
   Genes: ECP030230813_RS09475

11. 7-methyl-octanoyl-ACPmalonyl-[acyl-carrier-protein] C-acyltransferase (decarboxylating), EC 2.3.1.41
   7-methyl-octanoyl-ACP + H+ + Malonyl-[acyl-carrier protein] → 9-methyl-3-oxo-decanoyl-ACP + acyl carrier protein + CO2  (cytosol)
   Genes: ECP030230813_RS08415 and ECP030230813_RS08395

12. 9-methyl-3-oxo-decanoyl-ACPNADP+ oxidoreductase, EC 1.1.1.100
   9-methyl-3-oxo-decanoyl-ACP + H+ + NADPH ⇌ 9-methyl-3-hydroxy-decanoyl-ACP + NADP+  (cytosol)
   Genes: ECP030230813_RS24860 or ECP030230813_RS08405

13. 9-methyl-3-hydroxy-decanoyl-ACP hydro-lyase, EC 4.2.1.59
   9-methyl-3-hydroxy-decanoyl-ACP → 9-methyl-trans-dec-2-enoyl-ACP + H2O  (cytosol)

14. 9-methyl-trans-dec-2-enoyl-ACPNAD+ oxidoreductase (A-specific), EC 1.3.1.9
   9-methyl-trans-dec-2-enoyl-ACP + H+ + NADH → 9-methyl-decanoyl-ACP + NAD+  (cytosol)
   Genes: ECP030230813_RS09475

15. 9-methyl-decanoyl-ACPmalonyl-[acyl-carrier-protein] C-acyltransferase (decarboxylating), EC 2.3.1.41
   9-methyl-decanoyl-ACP + H+ + Malonyl-[acyl-carrier protein] → 11-methyl-3-oxo-dodecanoyl-ACP + acyl carrier protein + CO2  (cytosol)
   Genes: ECP030230813_RS08415 and ECP030230813_RS08395

16. 11-methyl-3-oxo-dodecanoyl-ACPNADP+ oxidoreductase, EC 1.1.1.100
   11-methyl-3-oxo-dodecanoyl-ACP + H+ + NADPH ⇌ 11-methyl-3-hydroxy-dodecanoyl-ACP + NADP+  (cytosol)
   Genes: ECP030230813_RS08405 or ECP030230813_RS24860

17. 11-methyl-3-hydroxy-dodecanoyl-ACP hydro-lyase, EC 4.2.1.59
   11-methyl-3-hydroxy-dodecanoyl-ACP → 11-methyl-trans-dodec-2-enoyl-ACP + H2O  (cytosol)

18. 11-methyl-trans-dodec-2-enoyl-ACPNAD+ oxidoreductase (A-specific), EC 1.3.1.9
   11-methyl-trans-dodec-2-enoyl-ACP + H+ + NADH → 11-methyl-dodecanoyl-ACP + NAD+  (cytosol)
   Genes: ECP030230813_RS09475

19. 11-methyl-dodecanoyl-ACPmalonyl-[acyl-carrier-protein] C-acyltransferase (decarboxylating), EC 2.3.1.41
   11-methyl-dodecanoyl-ACP + H+ + Malonyl-[acyl-carrier protein] → 13-methyl-3-oxo-tetra-decanoyl-ACP + acyl carrier protein + CO2  (cytosol)
   Genes: ECP030230813_RS08415 and ECP030230813_RS08395

20. 13-methyl-3-oxo-tetra-decanoyl-ACPNADP+ oxidoreductase, EC 1.1.1.100
   13-methyl-3-oxo-tetra-decanoyl-ACP + H+ + NADPH ⇌ 13-methyl-3-hydroxy-tetra-decanoyl-ACP + NADP+  (cytosol)
   Genes: ECP030230813_RS24860 or ECP030230813_RS08405

21. 13-methyl-3-hydroxy-tetra-decanoyl-ACP hydro-lyase, EC 4.2.1.59
   13-methyl-3-hydroxy-tetra-decanoyl-ACP → 13-methyl-trans-tetra-dec-2-enoyl-ACP + H2O  (cytosol)

22. 13-methyl-trans-tetra-dec-2-enoyl-ACPNAD+ oxidoreductase (A-specific), EC 1.3.1.9
   13-methyl-trans-tetra-dec-2-enoyl-ACP + H+ + NADH → 13-methyl-tetra-decanoyl-ACP + NAD+  (cytosol)
   Genes: ECP030230813_RS09475

23. 13-methyl-tetra-decanoyl-ACPmalonyl-[acyl-carrier-protein] C-acyltransferase (decarboxylating), EC 2.3.1.41
   13-methyl-tetra-decanoyl-ACP + H+ + Malonyl-[acyl-carrier protein] → 15-methyl-3-oxo-hexa-decanoyl-ACP + acyl carrier protein + CO2  (cytosol)
   Genes: ECP030230813_RS08415 and ECP030230813_RS08395

24. 15-methyl-3-oxo-hexa-decanoyl-ACPNADP+ oxidoreductase, EC 1.1.1.100
   15-methyl-3-oxo-hexa-decanoyl-ACP + H+ + NADPH ⇌ 15-methyl-3-hydroxy-hexa-decanoyl-ACP + NADP+  (cytosol)
   Genes: ECP030230813_RS24860 or ECP030230813_RS08405

25. 15-methyl-3-hydroxy-hexa-decanoyl-ACP hydro-lyase, EC 4.2.1.59
   15-methyl-3-hydroxy-hexa-decanoyl-ACP → 15-methyl-trans-hexa-dec-2-enoyl-ACP + H2O  (cytosol)

26. 15-methyl-trans-hexa-dec-2-enoyl-ACPNAD+ oxidoreductase (A-specific), EC 1.3.1.9
   15-methyl-trans-hexa-dec-2-enoyl-ACP + H+ + NADH → 15-methyl-hexa-decanoyl-ACP + NAD+  (cytosol)
   Genes: ECP030230813_RS09475

27. 4-methyl-3-oxo-hexanoyl-ACPmalonyl-[acyl-carrier-protein] C-acyltransferase (decarboxylating), EC 2.3.1.41
   2-methylbutanoyl-ACP,2-methylbutyryl-ACP + H+ + Malonyl-[acyl-carrier protein] → 4-methyl-3-oxo-hexanoyl-ACP + acyl carrier protein + CO2  (cytosol)
   Genes: ECP030230813_RS08395 and ECP030230813_RS08415

28. 4-methyl-3-oxo-hexanoyl-ACPNADP+ oxidoreductase, EC 1.1.1.100
   4-methyl-3-oxo-hexanoyl-ACP + H+ + NADPH ⇌ 4-methyl-3-hydroxy-hexanoyl-ACP + NADP+  (cytosol)
   Genes: ECP030230813_RS24860 or ECP030230813_RS08405

29. 4-methyl-3-hydroxy-hexanoyl-ACP hydro-lyase, EC 4.2.1.59
   4-methyl-3-hydroxy-hexanoyl-ACP → 4-methyl-trans-hex-2-enoyl-ACP + H2O  (cytosol)

30. 4-methyl-trans-hex-2-enoyl-ACPNAD+ oxidoreductase (A-specific), EC 1.3.1.9
   4-methyl-trans-hex-2-enoyl-ACP + H+ + NADH → 4-methyl-hexanoyl-ACP + NAD+  (cytosol)
   Genes: ECP030230813_RS09475

31. 4-methyl-hexanoyl-ACPmalonyl-[acyl-carrier-protein] C-acyltransferase (decarboxylating), EC 2.3.1.41
   4-methyl-hexanoyl-ACP + H+ + Malonyl-[acyl-carrier protein] → 6-methyl-3-oxo-octanoyl-ACP + acyl carrier protein + CO2  (cytosol)
   Genes: ECP030230813_RS08395 and ECP030230813_RS08415

32. 6-methyl-3-oxo-octanoyl-ACPNADP+ oxidoreductase, EC 1.1.1.100
   6-methyl-3-oxo-octanoyl-ACP + H+ + NADPH ⇌ 6-methyl-3-hydroxy-octanoyl-ACP + NADP+  (cytosol)
   Genes: ECP030230813_RS08405 or ECP030230813_RS24860

33. 6-methyl-3-hydroxy-octanoyl-ACP hydro-lyase, EC 4.2.1.59
   6-methyl-3-hydroxy-octanoyl-ACP → 6-methyl-trans-oct-2-enoyl-ACP + H2O  (cytosol)

34. 6-methyl-trans-oct-2-enoyl-ACPNAD+ oxidoreductase (A-specific), EC 1.3.1.9
   6-methyl-trans-oct-2-enoyl-ACP + H+ + NADH → 6-methyl-octanoyl-ACP + NAD+  (cytosol)
   Genes: ECP030230813_RS09475

35. 6-methyl-octanoyl-ACPmalonyl-[acyl-carrier-protein] C-acyltransferase (decarboxylating), EC 2.3.1.41
   6-methyl-octanoyl-ACP + H+ + Malonyl-[acyl-carrier protein] → 8-methyl-3-oxo-decanoyl-ACP + acyl carrier protein + CO2  (cytosol)
   Genes: ECP030230813_RS08415 and ECP030230813_RS08395

36. 8-methyl-3-oxo-decanoyl-ACPNADP+ oxidoreductase, EC 1.1.1.100
   8-methyl-3-oxo-decanoyl-ACP + H+ + NADPH ⇌ 8-methyl-3-hydroxy-decanoyl-ACP + NADP+  (cytosol)
   Genes: ECP030230813_RS24860 or ECP030230813_RS08405

37. 8-methyl-3-hydroxy-decanoyl-ACP hydro-lyase, EC 4.2.1.59
   8-methyl-3-hydroxy-decanoyl-ACP → 8-methyl-trans-dec-2-enoyl-ACP + H2O  (cytosol)

38. 8-methyl-trans-dec-2-enoyl-ACPNAD+ oxidoreductase (A-specific), EC 1.3.1.9
   8-methyl-trans-dec-2-enoyl-ACP + H+ + NADH → 8-methyl-decanoyl-ACP + NAD+  (cytosol)
   Genes: ECP030230813_RS09475

39. 8-methyl-decanoyl-ACPmalonyl-[acyl-carrier-protein] C-acyltransferase (decarboxylating), EC 2.3.1.41
   8-methyl-decanoyl-ACP + H+ + Malonyl-[acyl-carrier protein] → 10-methyl-3-oxo-dodecanoyl-ACP + acyl carrier protein + CO2  (cytosol)
   Genes: ECP030230813_RS08415 and ECP030230813_RS08395

40. 10-methyl-3-oxo-dodecanoyl-ACPNADP+ oxidoreductase, EC 1.1.1.100
   10-methyl-3-oxo-dodecanoyl-ACP + H+ + NADPH ⇌ 10-methyl-3-hydroxy-dodecanoyl-ACP + NADP+  (cytosol)
   Genes: ECP030230813_RS24860 or ECP030230813_RS08405

41. 10-methyl-3-hydroxy-dodecanoyl-ACP hydro-lyase, EC 4.2.1.59
   10-methyl-3-hydroxy-dodecanoyl-ACP → 10-methyl-trans-dodec-2-enoyl-ACP + H2O  (cytosol)

42. 10-methyl-trans-dodec-2-enoyl-ACPNAD+ oxidoreductase (A-specific), EC 1.3.1.9
   10-methyl-trans-dodec-2-enoyl-ACP + H+ + NADH → 10-methyl-dodecanoyl-ACP + NAD+  (cytosol)
   Genes: ECP030230813_RS09475

43. 10-methyl-dodecanoyl-ACPmalonyl-[acyl-carrier-protein] C-acyltransferase (decarboxylating), EC 2.3.1.41
   10-methyl-dodecanoyl-ACP + H+ + Malonyl-[acyl-carrier protein] → 12-methyl-3-oxo-tetra-decanoyl-ACP + acyl carrier protein + CO2  (cytosol)
   Genes: ECP030230813_RS08415 and ECP030230813_RS08395

44. 12-methyl-3-oxo-tetra-decanoyl-ACPNADP+ oxidoreductase, EC 1.1.1.100
   12-methyl-3-oxo-tetra-decanoyl-ACP + H+ + NADPH ⇌ 12-methyl-3-hydroxy-tetra-decanoyl-ACP + NADP+  (cytosol)
   Genes: ECP030230813_RS24860 or ECP030230813_RS08405

45. 12-methyl-3-hydroxy-tetra-decanoyl-ACP hydro-lyase, EC 4.2.1.59
   12-methyl-3-hydroxy-tetra-decanoyl-ACP → 12-methyl-trans-tetra-dec-2-enoyl-ACP + H2O  (cytosol)

46. 12-methyl-trans-tetra-dec-2-enoyl-ACPNAD+ oxidoreductase (A-specific), EC 1.3.1.9
   12-methyl-trans-tetra-dec-2-enoyl-ACP + H+ + NADH → 12-methyl-tetra-decanoyl-ACP + NAD+  (cytosol)
   Genes: ECP030230813_RS09475

47. 12-methyl-tetra-decanoyl-ACPmalonyl-[acyl-carrier-protein] C-acyltransferase (decarboxylating), EC 2.3.1.41
   12-methyl-tetra-decanoyl-ACP + H+ + Malonyl-[acyl-carrier protein] → 14-methyl-3-oxo-hexa-decanoyl-ACP + acyl carrier protein + CO2  (cytosol)
   Genes: ECP030230813_RS08415 and ECP030230813_RS08395

48. 14-methyl-3-oxo-hexa-decanoyl-ACPNADP+ oxidoreductase, EC 1.1.1.100
   14-methyl-3-oxo-hexa-decanoyl-ACP + H+ + NADPH ⇌ 14-methyl-3-hydroxy-hexa-decanoyl-ACP + NADP+  (cytosol)
   Genes: ECP030230813_RS08405 or ECP030230813_RS24860

49. 14-methyl-3-hydroxy-hexa-decanoyl-ACP hydro-lyase, EC 4.2.1.59
   14-methyl-3-hydroxy-hexa-decanoyl-ACP → 14-methyl-trans-hexa-dec-2-enoyl-ACP + H2O  (cytosol)

50. 14-methyl-trans-hexa-dec-2-enoyl-ACPNAD+ oxidoreductase (A-specific), EC 1.3.1.9
   14-methyl-trans-hexa-dec-2-enoyl-ACP + H+ + NADH → 14-methyl-hexa-decanoyl-ACP + NAD+  (cytosol)
   Genes: ECP030230813_RS09475

51. 10-methyl-trans-undec-2-enoyl-ACPNAD+ oxidoreductase (A-specific), EC 1.3.1.9
   10-methyl-trans-undec-2-enoyl-ACP + H+ + NADH → 10-methyl-undecanoyl-ACP + NAD+  (cytosol)
   Genes: ECP030230813_RS09475

52. 10-methyl-undecanoyl-ACPmalonyl-[acyl-carrier-protein] C-acyltransferase (decarboxylating), EC 2.3.1.41
   10-methyl-undecanoyl-ACP + H+ + Malonyl-[acyl-carrier protein] → 12-methyl-3-oxo-tridecanoyl-ACP + acyl carrier protein + CO2  (cytosol)
   Genes: ECP030230813_RS08395 and ECP030230813_RS08415

53. 12-methyl-3-oxo-tridecanoyl-ACPNADP+ oxidoreductase, EC 1.1.1.100
   12-methyl-3-oxo-tridecanoyl-ACP + H+ + NADPH ⇌ 12-methyl-3-hydroxy-tridecanoyl-ACP + NADP+  (cytosol)
   Genes: ECP030230813_RS24860 or ECP030230813_RS08405

54. 12-methyl-trans-tridec-2-enoyl-ACPNAD+ oxidoreductase (A-specific), EC 1.3.1.9
   12-methyl-trans-tridec-2-enoyl-ACP + H+ + NADH → 12-methyl-tridecanoyl-ACP + NAD+  (cytosol)
   Genes: ECP030230813_RS09475

55. 12-methyl-tridecanoyl-ACPmalonyl-[acyl-carrier-protein] C-acyltransferase (decarboxylating), EC 2.3.1.41
   12-methyl-tridecanoyl-ACP + H+ + Malonyl-[acyl-carrier protein] → 14-methyl-3-oxo-pentadecanoyl-ACP + acyl carrier protein + CO2  (cytosol)
   Genes: ECP030230813_RS08395 and ECP030230813_RS08415

56. 14-methyl-3-oxo-pentadecanoyl-ACPNADP+ oxidoreductase, EC 1.1.1.100
   14-methyl-3-oxo-pentadecanoyl-ACP + H+ + NADPH ⇌ 14-methyl-3-hydroxy-pentadecanoyl-ACP + NADP+  (cytosol)
   Genes: ECP030230813_RS08405 or ECP030230813_RS24860

57. 14-methyl-trans-pentadec-2-enoyl-ACPNAD+ oxidoreductase (A-specific), EC 1.3.1.9
   14-methyl-trans-pentadec-2-enoyl-ACP + H+ + NADH → 14-methyl-pentadecanoyl-ACP + NAD+  (cytosol)
   Genes: ECP030230813_RS09475

58. 4-methyl-trans-pent-2-enoyl-ACPNAD+ oxidoreductase (A-specific), EC 1.3.1.9
   4-methyl-trans-pent-2-enoyl-ACP + H+ + NADH → 4-methyl-pentanoyl-ACP + NAD+  (cytosol)
   Genes: ECP030230813_RS09475

59. 4-methyl-pentanoyl-ACPmalonyl-[acyl-carrier-protein] C-acyltransferase (decarboxylating), EC 2.3.1.41
   4-methyl-pentanoyl-ACP + H+ + Malonyl-[acyl-carrier protein] → 6-methyl-3-oxo-heptanoyl-ACP + acyl carrier protein + CO2  (cytosol)
   Genes: ECP030230813_RS08395 and ECP030230813_RS08415

60. 6-methyl-3-oxo-heptanoyl-ACPNADP+ oxidoreductase, EC 1.1.1.100
   6-methyl-3-oxo-heptanoyl-ACP + H+ + NADPH ⇌ 6-methyl-3-hydroxy-heptanoyl-ACP + NADP+  (cytosol)
   Genes: ECP030230813_RS24860 or ECP030230813_RS08405

61. 6-methyl-trans-hept-2-enoyl-ACPNAD+ oxidoreductase (A-specific), EC 1.3.1.9
   6-methyl-trans-hept-2-enoyl-ACP + H+ + NADH → 6-methyl-heptanoyl-ACP + NAD+  (cytosol)
   Genes: ECP030230813_RS09475

62. 6-methyl-heptanoyl-ACPmalonyl-[acyl-carrier-protein] C-acyltransferase (decarboxylating), EC 2.3.1.41
   6-methyl-heptanoyl-ACP + H+ + Malonyl-[acyl-carrier protein] → 8-methyl-3-oxo-nonanoyl-ACP + acyl carrier protein + CO2  (cytosol)
   Genes: ECP030230813_RS08415 and ECP030230813_RS08395

63. 8-methyl-3-oxo-nonanoyl-ACPNADP+ oxidoreductase, EC 1.1.1.100
   8-methyl-3-oxo-nonanoyl-ACP + H+ + NADPH ⇌ 8-methyl-3-hydroxy-nonanoyl-ACP + NADP+  (cytosol)
   Genes: ECP030230813_RS08405 or ECP030230813_RS24860

64. 8-methyl-trans-non-2-enoyl-ACPNAD+ oxidoreductase (A-specific), EC 1.3.1.9
   8-methyl-trans-non-2-enoyl-ACP + H+ + NADH → 8-methyl-nonanoyl-ACP + NAD+  (cytosol)
   Genes: ECP030230813_RS09475

65. 8-methyl-nonanoyl-ACPmalonyl-[acyl-carrier-protein] C-acyltransferase (decarboxylating), EC 2.3.1.41
   8-methyl-nonanoyl-ACP + H+ + Malonyl-[acyl-carrier protein] → 10-methyl-3-oxo-undecanoyl-ACP + acyl carrier protein + CO2  (cytosol)
   Genes: ECP030230813_RS08415 and ECP030230813_RS08395

66. 10-methyl-3-oxo-undecanoyl-ACPNADP+ oxidoreductase, EC 1.1.1.100
   10-methyl-3-oxo-undecanoyl-ACP + H+ + NADPH ⇌ 10-methyl-3-hydroxy-undecanoyl-ACP + NADP+  (cytosol)
   Genes: ECP030230813_RS24860 or ECP030230813_RS08405

67. 3-hydroxyacyl-CoA dehydratase (3-hydroxyisobutyryl-CoA), EC 4.2.1.17
   2-Methylprop-2-enoyl-CoA + H2O → (S)-3-Hydroxyisobutyryl-CoA  (cytosol)
   Genes: ECP030230813_RS14695 or ECP030230813_RS22915

68. 3-hydroxyacyl-CoA ((R)-3-hydroxybutanoyl-CoA), EC 4.2.1.55
   (R)-3-hydroxybutanoyl-CoA(4-) ⇌ crotonoyl-CoA(4-) + H2O  (cytosol)
   Genes: ECP030230813_RS24850

69. 3-hydroxyacyl-CoA dehydratase (3-hydroxybutanoyl-CoA), EC 4.2.1.17
   (S)-3-hydroxybutanoyl-CoA(4-) ⇌ crotonoyl-CoA(4-) + H2O  (cytosol)
   Genes: ECP030230813_RS14695 or ECP030230813_RS22915

70. 2-Methylprop-2-enoyl-CoA (2-Methylbut-2-enoyl-CoA), EC 4.2.1.17
   2-methylcrotonoyl-CoA(4-) + H2O ⇌ (2S,3S)-3-hydroxy-2-methylbutanoyl-CoA(4-)  (cytosol)
   Genes: ECP030230813_RS14695 or ECP030230813_RS22915

71. 3-hydroxyacyl-CoA dehydrogenase (2-Methylacetoacetyl-CoA), EC 1.1.1.35
   (2S,3S)-3-hydroxy-2-methylbutanoyl-CoA(4-) + NAD+ ⇌ 2-methylacetoacetyl-CoA(4-) + H+ + NADH  (cytosol)
   Genes: unknown gene and (ECP030230813_RS14695 or ECP030230813_RS22915)

72. Fatty-Acid- Coenzyme A Ligase (Tetradecanoate), EC 6.2.1.3
   ATP + CoA + tetradecanoate (n-C14:0) → AMP + Diphosphate + Tetradecanoyl-CoA (n-C14:0CoA)  (cytosol)
   Genes: ECP030230813_RS11910

73. C160 Fatty Acid Activation, EC 6.2.1.3
   ATP + CoA + Hexadecanoate (n-C16:0) → AMP + Palmitoyl-CoA (n-C16:0CoA) + Diphosphate  (cytosol)
   Genes: ECP030230813_RS11910

74. Fatty-Acid- Coenzyme A Ligase (Hexadecenoate)
   ATP + CoA + Hexadecenoate (n-C16:1) ⇌ AMP + Hexadecenoyl-CoA (n-C16:1CoA) + Diphosphate  (cytosol)
   Genes: ECP030230813_RS11910

75. C180 Fatty Acid Activation, EC 6.2.1.3
   ATP + CoA + octadecanoate (n-C18:0) → AMP + Diphosphate + Stearoyl-CoA (n-C18:0CoA)  (cytosol)
   Genes: ECP030230813_RS11910

76. C181 Fatty Acid Activation, EC 6.2.1.3
   ATP + CoA + octadecenoate (n-C18:1) → AMP + Octadecenoyl-CoA (n-C18:1CoA) + Diphosphate  (cytosol)
   Genes: ECP030230813_RS11910

77. fatty-acid--CoA ligase (ANTEISO15), EC 6.2.1.3
   ATP + CoA + Fatty acid (Anteiso-C15:0) ⇌ fa4coa,Anteiso-C15:0 CoA Anteisopentadecanoyl-CoA + AMP + Diphosphate  (cytosol)
   Genes: ECP030230813_RS11910

78. fatty-acid--CoA ligase (ANTEISO17), EC 6.2.1.3
   ATP + CoA + Fatty acid (Anteiso-C17:0) ⇌ fa12coa,Anteiso-C17:0 CoA Anteisoheptadecanoyl-CoA + AMP + Diphosphate  (cytosol)
   Genes: ECP030230813_RS11910

79. fatty-acid--CoA ligase (ISO14), EC 6.2.1.3
   ATP + CoA + Fatty acid (Iso-C14:0) ⇌ AMP + fa1coa,Iso-C14:0 CoA Isotetradecanoyl-CoA + Diphosphate  (cytosol)
   Genes: ECP030230813_RS11910

80. fatty-acid--CoA ligase (ISO15), EC 6.2.1.3
   ATP + CoA + Fatty acid (Iso-C15:0) ⇌ AMP + fa3coa,Iso-C15:0 CoA Isopentadecanoyl-CoA + Diphosphate  (cytosol)
   Genes: ECP030230813_RS11910

81. fatty-acid--CoA ligase (ISO16), EC 6.2.1.3
   ATP + CoA + Fatty acid (iso-C16:0) ⇌ AMP + fa6coa,Iso-C16:0 CoA Isohexadecanoyl-CoA + Diphosphate  (cytosol)
   Genes: ECP030230813_RS11910

82. fatty-acid--CoA ligase (ISO17), EC 6.2.1.3
   ATP + CoA + Fatty acid (Iso-C17:0) ⇌ AMP + fa11coa, Iso-C17:0 CoA Isoheptadecanoyl-CoA + Diphosphate  (cytosol)
   Genes: ECP030230813_RS11910

83. 3-hydroxyacyl-CoA dehydrogenase (acetoacetyl-CoA), EC 1.1.1.35
   Acetoacetyl-CoA + H+ + NADH ⇌ (S)-3-hydroxybutanoyl-CoA(4-) + NAD+  (cytosol)
   Genes: (ECP030230813_RS14695 or ECP030230813_RS22915) and unknown gene

84. 3-hydroxyacyl-CoA dehydrogenase (3-oxohexanoyl-CoA), EC 1.1.1.35
   3-Oxohexanoyl-CoA + H+ + NADH ⇌ (S)-3-Hydroxyhexanoyl-CoA + NAD+  (cytosol)
   Genes: unknown gene and (ECP030230813_RS22915 or ECP030230813_RS14695)

85. 3-hydroxyacyl-CoA dehydrogenase (3-oxooctanoyl-CoA), EC 1.1.1.35
   3-Oxooctanoyl-CoA + H+ + NADH ⇌ (S)-3-Hydroxyoctanoyl-CoA + NAD+  (cytosol)
   Genes: (ECP030230813_RS22915 or ECP030230813_RS14695) and unknown gene

86. 3-hydroxyacyl-CoA dehydratase (3-hydroxyoctanoyl-CoA), EC 4.2.1.17
   (S)-3-Hydroxyoctanoyl-CoA ⇌ H2O + trans-Oct-2-enoyl-CoA  (cytosol)
   Genes: ECP030230813_RS14695 or ECP030230813_RS22915

87. 3-hydroxyacyl-CoA dehydrogenase (3-oxodecanoyl-CoA), EC 1.1.1.35
   3-Oxodecanoyl-CoA + H+ + NADH ⇌ (S)-3-Hydroxydecanoyl-CoA + NAD+  (cytosol)
   Genes: (ECP030230813_RS22915 or ECP030230813_RS14695) and unknown gene

88. 3-hydroxyacyl-CoA dehydratase (3-hydroxydecanoyl-CoA), EC 4.2.1.17
   (S)-3-Hydroxydecanoyl-CoA ⇌ trans-Dec-2-enoyl-CoA + H2O  (cytosol)
   Genes: ECP030230813_RS22915 or ECP030230813_RS14695

89. 3-hydroxyacyl-CoA dehydrogenase (3-oxododecanoyl-CoA), EC 1.1.1.35
   3-Oxododecanoyl-CoA + H+ + NADH ⇌ (S)-3-Hydroxydodecanoyl-CoA + NAD+  (cytosol)
   Genes: unknown gene and (ECP030230813_RS14695 or ECP030230813_RS22915)

90. 3-hydroxyacyl-CoA dehydratase (3-hydroxydodecanoyl-CoA), EC 4.2.1.17
   (S)-3-Hydroxydodecanoyl-CoA ⇌ trans-Dodec-2-enoyl-CoA + H2O  (cytosol)
   Genes: ECP030230813_RS14695 or ECP030230813_RS22915

91. 3-hydroxyacyl-CoA dehydrogenase (3-oxotetradecanoyl-CoA), EC 1.1.1.35
   3-Oxotetradecanoyl-CoA + H+ + NADH ⇌ (S)-3-Hydroxytetradecanoyl-CoA + NAD+  (cytosol)
   Genes: unknown gene and (ECP030230813_RS14695 or ECP030230813_RS22915)

92. 3-hydroxyacyl-CoA dehydratase (3-hydroxytetradecanoyl-CoA), EC 4.2.1.17
   (S)-3-Hydroxytetradecanoyl-CoA ⇌ H2O + trans-Tetradec-2-enoyl-CoA  (cytosol)
   Genes: ECP030230813_RS22915 or ECP030230813_RS14695

93. 3-hydroxyacyl-CoA dehydrogenase (3-oxohexadecanoyl-CoA), EC 1.1.1.35
   3-oxopalmitoyl-CoA(4-) + H+ + NADH ⇌ (S)-3-Hydroxyhexadecanoyl-CoA + NAD+  (cytosol)
   Genes: unknown gene and (ECP030230813_RS22915 or ECP030230813_RS14695)

94. 3-hydroxyacyl-CoA dehydratase (3-hydroxyhexadecanoyl-CoA), EC 4.2.1.17
   (S)-3-Hydroxyhexadecanoyl-CoA ⇌ H2O + trans-Hexadec-2-enoyl-CoA  (cytosol)
   Genes: ECP030230813_RS14695 or ECP030230813_RS22915

95. 3-hydroxyadipyl-CoA dehydrogenase (NADH), EC 1.1.1.35
   (3S)-3-Hydroxyadipyl-CoA + NAD+ → H+ + NADH + 3-Oxoadipyl-CoA  (cytosol)
   Genes: unknown gene and (ECP030230813_RS22915 or ECP030230813_RS14695)

96. beta-ketoacyl-ACP synthase, EC 2.3.1.41
   Acetyl-ACP + H+ + Malonyl-[acyl-carrier protein] → acyl carrier protein + Acetoacetyl-ACP + CO2  (cytosol)
   Genes: (ECP030230813_RS08415 and ECP030230813_RS08395) or ECP030230813_RS14610

97. 3-oxoacyl-[acyl-carrier-protein] reductase (n-C4:0), EC 1.1.1.100
   Acetoacetyl-ACP + H+ + NADPH ⇌ (3R)-3-Hydroxyacyl-[acyl-carrier protein] + NADP+  (cytosol)
   Genes: ECP030230813_RS08405 or ECP030230813_RS24860

98. 3-hydroxyacyl-[acyl-carrier-protein] dehydratase (n-C4:0), EC 4.2.1.59
   (3R)-3-Hydroxyacyl-[acyl-carrier protein] → But-2-enoyl-[acyl-carrier protein] + H2O  (cytosol)

99. enoyl-[acyl-carrier-protein] reductase (NADH) (n-C4:0), EC 1.3.1.9
   But-2-enoyl-[acyl-carrier protein] + H+ + NADH → Butyryl-ACP (n-C4:0ACP) + NAD+  (cytosol)
   Genes: ECP030230813_RS09475

100. 3-oxoacyl-[acyl-carrier-protein] synthase (n-C6:0), EC 2.3.1.41
   Butyryl-ACP (n-C4:0ACP) + H+ + Malonyl-[acyl-carrier protein] → 3-Oxohexanoyl-[acyl-carrier protein] + acyl carrier protein + CO2  (cytosol)
   Genes: (ECP030230813_RS08415 and ECP030230813_RS08395) or ECP030230813_RS14610

101. 3-oxoacyl-[acyl-carrier-protein] reductase (n-C6:0), EC 1.1.1.100
   3-Oxohexanoyl-[acyl-carrier protein] + H+ + NADPH ⇌ (R)-3-Hydroxyhexanoyl-[acyl-carrier protein] + NADP+  (cytosol)
   Genes: ECP030230813_RS08405 or ECP030230813_RS24860

102. 3-hydroxyacyl-[acyl-carrier-protein] dehydratase (n-C6:0), EC 4.2.1.59
   (R)-3-Hydroxyhexanoyl-[acyl-carrier protein] → H2O + trans-Hex-2-enoyl-[acyl-carrier protein]  (cytosol)

103. enoyl-[acyl-carrier-protein] reductase (NADH) (n-C6:0), EC 1.3.1.9
   H+ + NADH + trans-Hex-2-enoyl-[acyl-carrier protein] → Hexanoyl-ACP (n-C6:0ACP) + NAD+  (cytosol)
   Genes: ECP030230813_RS09475

104. 3-oxoacyl-[acyl-carrier-protein] synthase (n-C8:0), EC 2.3.1.41
   H+ + Hexanoyl-ACP (n-C6:0ACP) + Malonyl-[acyl-carrier protein] → 3-Oxooctanoyl-[acyl-carrier protein] + acyl carrier protein + CO2  (cytosol)
   Genes: (ECP030230813_RS08415 and ECP030230813_RS08395) or ECP030230813_RS14610

105. 3-oxoacyl-[acyl-carrier-protein] reductase (n-C8:0), EC 1.1.1.100
   3-Oxooctanoyl-[acyl-carrier protein] + H+ + NADPH ⇌ (R)-3-Hydroxyoctanoyl-[acyl-carrier protein] + NADP+  (cytosol)
   Genes: ECP030230813_RS08405 or ECP030230813_RS24860

106. 3-hydroxyacyl-[acyl-carrier-protein] dehydratase (n-C8:0), EC 4.2.1.59
   (R)-3-Hydroxyoctanoyl-[acyl-carrier protein] → H2O + trans-Oct-2-enoyl-[acyl-carrier protein]  (cytosol)

107. enoyl-[acyl-carrier-protein] reductase (NADH) (n-C8:0), EC 1.3.1.9
   H+ + NADH + trans-Oct-2-enoyl-[acyl-carrier protein] → NAD+ + Octanoyl-ACP (n-C8:0ACP)  (cytosol)
   Genes: ECP030230813_RS09475

108. 3-oxoacyl-[acyl-carrier-protein] synthase (n-C10:0), EC 2.3.1.41
   H+ + Malonyl-[acyl-carrier protein] + Octanoyl-ACP (n-C8:0ACP) → 3-Oxodecanoyl-[acyl-carrier protein] + acyl carrier protein + CO2  (cytosol)
   Genes: (ECP030230813_RS08395 and ECP030230813_RS08415) or ECP030230813_RS14610

109. 3-oxoacyl-[acyl-carrier-protein] reductase (n-C10:0), EC 1.1.1.100
   3-Oxodecanoyl-[acyl-carrier protein] + H+ + NADPH ⇌ (R)-3-Hydroxydecanoyl-[acyl-carrier protein] + NADP+  (cytosol)
   Genes: ECP030230813_RS08405 or ECP030230813_RS24860

110. 3-hydroxyacyl-[acyl-carrier-protein] dehydratase (n-C10:0), EC 4.2.1.59
   (R)-3-Hydroxydecanoyl-[acyl-carrier protein] → H2O + trans-Dec-2-enoyl-[acyl-carrier protein]  (cytosol)

111. enoyl-[acyl-carrier-protein] reductase (NADH) (n-C10:0), EC 1.3.1.9
   H+ + NADH + trans-Dec-2-enoyl-[acyl-carrier protein] → Decanoyl-ACP (n-C10:0ACP) + NAD+  (cytosol)
   Genes: ECP030230813_RS09475

112. 3-oxoacyl-[acyl-carrier-protein] synthase (n-C12:0), EC 2.3.1.41
   Decanoyl-ACP (n-C10:0ACP) + H+ + Malonyl-[acyl-carrier protein] → 3-Oxododecanoyl-[acyl-carrier protein] + acyl carrier protein + CO2  (cytosol)
   Genes: (ECP030230813_RS08415 and ECP030230813_RS08395) or ECP030230813_RS14610

113. 3-oxoacyl-[acyl-carrier-protein] reductase (n-C12:0), EC 1.1.1.100
   3-Oxododecanoyl-[acyl-carrier protein] + H+ + NADPH ⇌ (R)-3-Hydroxydodecanoyl-[acyl-carrier protein] + NADP+  (cytosol)
   Genes: ECP030230813_RS24860 or ECP030230813_RS08405

114. 3-hydroxyacyl-[acyl-carrier-protein] dehydratase (n-C12:0), EC 4.2.1.59
   (R)-3-Hydroxydodecanoyl-[acyl-carrier protein] → H2O + trans-Dodec-2-enoyl-[acyl-carrier protein]  (cytosol)

115. enoyl-[acyl-carrier-protein] reductase (NADH) (n-C12:0), EC 1.3.1.9
   H+ + NADH + trans-Dodec-2-enoyl-[acyl-carrier protein] → Dodecanoyl-ACP (n-C12:0ACP) + NAD+  (cytosol)
   Genes: ECP030230813_RS09475

116. 3-oxoacyl-[acyl-carrier-protein] synthase (n-C14:0), EC 2.3.1.41
   Dodecanoyl-ACP (n-C12:0ACP) + H+ + Malonyl-[acyl-carrier protein] → 3-Oxotetradecanoyl-[acyl-carrier protein] + acyl carrier protein + CO2  (cytosol)
   Genes: (ECP030230813_RS08395 and ECP030230813_RS08415) or ECP030230813_RS14610

117. 3-oxoacyl-[acyl-carrier-protein] reductase (n-C14:0), EC 1.1.1.100
   3-Oxotetradecanoyl-[acyl-carrier protein] + H+ + NADPH ⇌ (R)-3-Hydroxytetradecanoyl-[acyl-carrier protein] + NADP+  (cytosol)
   Genes: ECP030230813_RS24860 or ECP030230813_RS08405

118. 3-hydroxyacyl-[acyl-carrier-protein] dehydratase (n-C14:0), EC 4.2.1.59
   (R)-3-Hydroxytetradecanoyl-[acyl-carrier protein] → H2O + trans-Tetradec-2-enoyl-[acyl-carrier protein]  (cytosol)

119. enoyl-[acyl-carrier-protein] reductase (NADH) (n-C14:0), EC 1.3.1.9
   H+ + NADH + trans-Tetradec-2-enoyl-[acyl-carrier protein] → Myristoyl-ACP (n-C14:0ACP) + NAD+  (cytosol)
   Genes: ECP030230813_RS09475

120. 3-oxoacyl-[acyl-carrier-protein] synthase (n-C16:0), EC 2.3.1.41
   H+ + Malonyl-[acyl-carrier protein] + Myristoyl-ACP (n-C14:0ACP) → 3-Oxohexadecanoyl-[acyl-carrier protein] + acyl carrier protein + CO2  (cytosol)
   Genes: (ECP030230813_RS08395 and ECP030230813_RS08415) or ECP030230813_RS14610

121. 3-oxoacyl-[acyl-carrier-protein] reductase (n-C16:0), EC 1.1.1.100
   3-Oxohexadecanoyl-[acyl-carrier protein] + H+ + NADPH ⇌ R-3-hydroxypalmitoyl-[acyl-carrier protein] + NADP+  (cytosol)
   Genes: ECP030230813_RS24860 or ECP030230813_RS08405

122. 3-hydroxyacyl-[acyl-carrier-protein] dehydratase (n-C16:0), EC 4.2.1.59
   R-3-hydroxypalmitoyl-[acyl-carrier protein] → H2O + trans-Hexadec-2-enoyl-[acyl-carrier protein]  (cytosol)

123. enoyl-[acyl-carrier-protein] reductase (NADH) (n-C16:0), EC 1.3.1.9
   H+ + NADH + trans-Hexadec-2-enoyl-[acyl-carrier protein] → NAD+ + Palmitoyl-ACP (n-C16:0ACP)  (cytosol)
   Genes: ECP030230813_RS09475

124. 3-oxoacyl-[acyl-carrier-protein] synthase (n-C18:0), EC 2.3.1.41
   H+ + Malonyl-[acyl-carrier protein] + Palmitoyl-ACP (n-C16:0ACP) → 3-Oxooctadecanoyl-[acyl-carrier protein] + acyl carrier protein + CO2  (cytosol)
   Genes: ECP030230813_RS08395 and ECP030230813_RS08415

125. 3-oxoacyl-[acyl-carrier-protein] reductase (n-C18:0), EC 1.1.1.100
   3-Oxooctadecanoyl-[acyl-carrier protein] + H+ + NADPH ⇌ (R)-3-Hydroxyoctadecanoyl-[acyl-carrier protein] + NADP+  (cytosol)
   Genes: ECP030230813_RS24860 or ECP030230813_RS08405

126. 3-hydroxyacyl-[acyl-carrier-protein] dehydratase (n-C18:0), EC 4.2.1.59
   (R)-3-Hydroxyoctadecanoyl-[acyl-carrier protein] → H2O + trans-octadec-2-enoyl-[acyl-carrier protein]  (cytosol)

127. enoyl-[acyl-carrier-protein] reductase (NADH) (n-C18:0), EC 1.3.1.9
   H+ + NADH + trans-octadec-2-enoyl-[acyl-carrier protein] → NAD+ + Octadecanoyl-ACP (n-C18:0ACP)  (cytosol)
   Genes: ECP030230813_RS09475

Genes: ECP030230813_RS08405, ECP030230813_RS24860, ECP030230813_RS08395, ECP030230813_RS08415, ECP030230813_RS14610, ECP030230813_RS09475, ECP030230813_RS14695, ECP030230813_RS22915, ECP030230813_RS24850, ECP030230813_RS11910

Subsystem: Fatty acid synthesis